Cardiolipin Biosynthesis CL(10:0/12:0/18:2(9Z,11Z)/i-24:0) (SMP0176618, PW178310)

Organism: Homo sapiens
Category: Metabolic

Summary
Cardiolipin (CL) is an important component of the inner mitochondrial membrane where it constitutes about 20% of the total lipid composition. It is essential for the optimal function of numerous enzymes that are involved in mitochondrial energy metabolism (Wikipedia). Cardiolipin biosynthesis occurs mainly in the mitochondria, but there also exists an alternative synthesis route for CDP-diacylglycerol that takes place in the endoplasmic reticulum. This second route may supplement this pathway. All membrane-localized enzymes are coloured dark green in the image. First, dihydroxyacetone phosphate (or glycerone phosphate) from glycolysis is used by the cytosolic enzyme glycerol-3-phosphate dehydrogenase [NAD(+)] to synthesize sn-glycerol 3-phosphate. Second, the mitochondrial outer membrane enzyme glycerol-3-phosphate acyltransferase esterifies an acyl-group to the sn-1 position of sn-glycerol 3-phosphate to form 1-acyl-sn-glycerol 3-phosphate (lysophosphatidic acid or LPA). Third, the enzyme 1-acyl-sn-glycerol-3-phosphate acyltransferase converts LPA into phosphatidic acid (PA or 1,2-diacyl-sn-glycerol 3-phosphate) by esterifying an acyl-group to the sn-2 position of the glycerol backbone. PA is then transferred to the inner mitochondrial membrane to continue cardiolipin synthesis. Fourth, magnesium-dependent phosphatidate cytidylyltransferase catalyzes the conversion of PA into CDP-diacylglycerol. Fifth, CDP-diacylglycerol--glycerol-3-phosphate 3-phosphatidyltransferase synthesizes phosphatidylglycerophosphate (PGP). Sixth, phosphatidylglycerophosphatase and protein-tyrosine phosphatase dephosphorylates PGP to form phosphatidylglycerol (PG). Last, cardiolipin synthase catalyzes the synthesis of cardiolipin by transferring a phosphatidyl group from a second CDP-diacylglycerol to PG. It requires a divalent metal cation cofactor.

Proteins
Glycerol-3-phosphate dehydrogenase [NAD(+)], cytoplasmic (GPD1, P21695); 1-Acyl-sn-glycerol-3-phosphate acyltransferase epsilon (AGPAT5, Q9NUQ2); Phosphatidate cytidylyltransferase 2 (CDS2, O95674); CDP-diacylglycerol--glycerol-3-phosphate 3-phosphatidyltransferase, mitochondrial (PGS1, Q32NB8); Phosphatidylglycerophosphatase and protein-tyrosine phosphatase 1 (PTPMT1, Q8WUK0); Cardiolipin synthase (CRLS1, Q9UJA2); Glycerol-3-phosphate acyltransferase

Genes in the diagram
GPAM

Metabolites
CDP-DG(10:0/12:0); CDP-DG(18:2(9Z,11Z)/i-24:0); Coenzyme A; Cytidine monophosphate; Cytidine triphosphate; Decanoyl-CoA; Dihydroxyacetone phosphate; Glycerol 3-phosphate; Hydrogen Ion; Lauroyl-CoA; LysoPA(10:0/0:0); NAD; NADH; PA(10:0/12:0); PG(16:0/16:0); PGP(10:0/12:0); Phosphate; Pyrophosphate; Water

Reactions among these elements
1. Dihydroxyacetone phosphate + NADH => Glycerol 3-phosphate + NAD; enzyme: Glycerol-3-phosphate dehydrogenase [NAD(+)], cytoplasmic (GPD1)
2. Decanoyl-CoA + Glycerol 3-phosphate => Coenzyme A + LysoPA(10:0/0:0); enzyme: Glycerol-3-phosphate acyltransferase (GPAM), glycerol-3-phosphate acyltransferase
3. LysoPA(10:0/0:0) + Lauroyl-CoA => Coenzyme A + PA(10:0/12:0); enzyme: 1-Acyl-sn-glycerol-3-phosphate acyltransferase epsilon

References
PMID 16678169, PMID 21173190, PMID 22409430, PMID 18238778, PMID 16460752, PMID 24549054, PMID 7772607, PMID 14702039, PMID 17974005